One subsystem of Staphylococcus aureus subsp. aureus MW2 SEED model (ModelSEED/ProjectNotebooks), a genome-scale metabolic model of Staphylococcus aureus subsp. aureus MW2: 4 reactions and 4 genes.

1. N-Formimino-L-glutamate formiminohydrolase, EC 3.5.3.8
   L-Glutamate + Formamide → H2O + N-Formimino-L-glutamate  (cytosol)
   Genes: peg.2254

2. 4-imidazolone-5-propanoate amidohydrolase, EC 3.5.2.7
   H2O + 4-Imidazolone-5-propanoate → N-Formimino-L-glutamate  (cytosol)
   Genes: peg.2251

3. 4,5-Dihydro-4-oxo-5-imidazolepropanoate hydro-lyase, EC 4.2.1.49
   4-Imidazolone-5-propanoate ⇌ H2O + Urocanate  (cytosol)
   Genes: peg.2252

4. L-Histidine ammonia-lyase, EC 4.3.1.3
   L-Histidine → NH3 + Urocanate  (cytosol)
   Genes: peg.8

Subsystem: Histidine Degradation